A KEGG organism pathway
Organism: Chlorobium phaeobacteroides DSM 266 (Prokaryotes > Bacteria > Chlorobiota > Chlorobium)
Projected from a reference pathway through KEGG orthologs, so not all of it need apply to this organism.

Reaction sequence 1 (genes listed for only part of it):
1) Sulfur-carrier protein => Adenylyl-[sulfur-carrier protein]. Reaction R07459. No gene is listed for this step.
2) Adenylyl-[sulfur-carrier protein] => Thiocarboxy-[sulfur-carrier protein]. Reaction R07461. No gene is listed for this step.
3) New starting compound: L-Tyrosine => Iminoglycine. L-Tyrosine + S-Adenosyl-L-methionine + Reduced acceptor <=> Iminoglycine + 4-Cresol + 5'-Deoxyadenosine + L-Methionine + Acceptor (R10246, EC 4.1.99.19). Catalysed by 2-iminoacetate synthase: Cpha266_0729.
4) 1-Deoxy-D-xylulose 5-phosphate + Iminoglycine + Thiocarboxy-[sulfur-carrier protein] => 2-[(2R,5Z)-2-Carboxy-4-methylthiazol-5(2H)-ylidene]ethyl phosphate. 1-Deoxy-D-xylulose 5-phosphate + Iminoglycine + Thiocarboxy-[sulfur-carrier protein] <=> 2-[(2R,5Z)-2-Carboxy-4-methylthiazol-5(2H)-ylidene]ethyl phosphate + Sulfur-carrier protein + 2 H2O (R10247, EC 2.8.1.10). Catalysed by thiazole synthase: Cpha266_0730.
5) 2-[(2R,5Z)-2-Carboxy-4-methylthiazol-5(2H)-ylidene]ethyl phosphate => 2-(2-Carboxy-4-methylthiazol-5-yl)ethyl phosphate. Reaction R09977. No gene is listed for this step.
6) New starting compound: Aminoimidazole ribotide => 4-Amino-2-methyl-5-(phosphooxymethyl)pyrimidine. Aminoimidazole ribotide + S-Adenosyl-L-methionine <=> 4-Amino-2-methyl-5-(phosphooxymethyl)pyrimidine + 5'-Deoxyadenosine + L-Methionine + Formate + CO (R03472, EC 4.1.99.17). Catalysed by phosphomethylpyrimidine synthase: Cpha266_1851.
7) 4-Amino-2-methyl-5-(phosphooxymethyl)pyrimidine => 4-Amino-5-hydroxymethyl-2-methylpyrimidine diphosphate. ATP + 4-Amino-2-methyl-5-(phosphooxymethyl)pyrimidine <=> ADP + 4-Amino-5-hydroxymethyl-2-methylpyrimidine diphosphate (R04509, EC 2.7.4.7). Catalysed by hydroxymethylpyrimidine/phosphomethylpyrimidine kinase: Cpha266_1533.
8) 4-Amino-5-hydroxymethyl-2-methylpyrimidine diphosphate + 2-(2-Carboxy-4-methylthiazol-5-yl)ethyl phosphate => Thiamin monophosphate. 4-Amino-5-hydroxymethyl-2-methylpyrimidine diphosphate + 2-(2-Carboxy-4-methylthiazol-5-yl)ethyl phosphate <=> Thiamin monophosphate + Diphosphate + CO2 (R10712, EC 2.5.1.3). Catalysed by thiamine-phosphate pyrophosphorylase: Cpha266_1531, Cpha266_1532.
9) Thiamin monophosphate => Thiamin diphosphate. ATP + Thiamin monophosphate <=> ADP + Thiamin diphosphate (R00617, EC 2.7.4.16). Catalysed by thiamine-monophosphate kinase: Cpha266_0336.

Reaction sequence 2 (genes listed for only part of it):
1) 5-(2-Hydroxyethyl)-4-methylthiazole => 4-Methyl-5-(2-phosphooxyethyl)thiazole. Reaction R04448. No gene is listed for this step.
2) New starting compound: 4-Amino-5-hydroxymethyl-2-methylpyrimidine => 4-Amino-2-methyl-5-(phosphooxymethyl)pyrimidine. ATP + 4-Amino-5-hydroxymethyl-2-methylpyrimidine <=> ADP + 4-Amino-2-methyl-5-(phosphooxymethyl)pyrimidine (R03471, EC 2.7.1.49). Catalysed by hydroxymethylpyrimidine/phosphomethylpyrimidine kinase: Cpha266_1533.
3) 4-Amino-2-methyl-5-(phosphooxymethyl)pyrimidine => 4-Amino-5-hydroxymethyl-2-methylpyrimidine diphosphate. Reaction R04509 (Cpha266_1533), as in step 7 of reaction sequence 1.
4) 4-Amino-5-hydroxymethyl-2-methylpyrimidine diphosphate + 4-Methyl-5-(2-phosphooxyethyl)thiazole => Thiamin monophosphate. 4-Amino-5-hydroxymethyl-2-methylpyrimidine diphosphate + 4-Methyl-5-(2-phosphooxyethyl)thiazole <=> Diphosphate + Thiamin monophosphate (R03223, EC 2.5.1.3). Catalysed by thiamine-phosphate pyrophosphorylase: Cpha266_1531, Cpha266_1532.

Further reactions:
  Thiamin monophosphate => Thiamine. Thiamin monophosphate + H2O <=> Thiamine + Orthophosphate (R02135, EC 3.1.3.1, 3.1.3.100). Catalysed by alkaline phosphatase: Cpha266_2693; ribosome biogenesis GTPase / thiamine phosphate phosphatase: Cpha266_1597.
  Thiamin diphosphate => Thiamin monophosphate. Thiamin diphosphate + H2O <=> Thiamin monophosphate + Orthophosphate (R00615, EC 3.6.1.-). Catalysed by ribosome biogenesis GTPase / thiamine phosphate phosphatase: Cpha266_1597.
  Thiamin diphosphate => Thiamin triphosphate. Thiamin diphosphate + ADP <=> Thiamin triphosphate + AMP (R11319, EC 2.7.4.3). Catalysed by adenylate kinase: Cpha266_1541.
  D-Glyceraldehyde 3-phosphate + Pyruvate => 1-Deoxy-D-xylulose 5-phosphate. Pyruvate + D-Glyceraldehyde 3-phosphate <=> 1-Deoxy-D-xylulose 5-phosphate + CO2 (R05636, EC 2.2.1.7). Catalysed by 1-deoxy-D-xylulose-5-phosphate synthase: Cpha266_0671.
  [Enzyme]-cysteine + L-Cysteine => [Enzyme]-S-sulfanylcysteine. [Enzyme]-cysteine + L-Cysteine <=> [Enzyme]-S-sulfanylcysteine + L-Alanine (R07460, EC 2.8.1.7). Catalysed by cysteine desulfurase: Cpha266_2363.

Other genes on the map:
  Cpha266_2071: ribosome small subunit-dependent GTPase

The pathway described above: Thiamine metabolism - Chlorobium phaeobacteroides DSM 266
KEGG pathway cph00730
Class: Metabolism > Metabolism of cofactors and vitamins
